Miscellaneous in Streptococcus agalactiae MRI Z1 212
Subsystem of AGORA2 Streptococcus agalactiae MRI Z1 212, a genome-scale metabolic model of Streptococcus agalactiae MRI Z1 212, version 2.01. It holds 9 reactions and 13 genes.

1. D-Glyceraldehyde 3-phosphate phosphatase
   L-arginine + Glyceraldehyde 3-phosphate <=> proton + L-N2-(2-Carboxyethyl)arginine + hydrogenphosphate  (cytosol)
   Genes: murA or WP_001226242.1 or SAG0160_RS117150 or SAG0160_RS117265

2. Carboxylic Acid Dissociation, EC 4.2.1.1
   Carbon dioxide + Water <=> proton + Bicarbonate  (cytosol)
   Genes: SAG0160_RS111340 or (QOR44_RS02155 or WP_000214742.1)
   MetaNetX MNXR2856

3. S-Adenosyl-L-Methionine:tRNA Guanine N7-Methyltransferase;, EC 2.1.1.33
   tRNA-Containing-N7-Methylguanine + S-Adenosyl-L-homocysteine + proton <=> tRNA-Guanine + S-Adenosyl-L-methionine  (cytosol)
   Genes: WP_000670055.1 or WP_000176353.1
   Rhea 42711; KEGG R00600

4. alcohol:NAD+ oxidoreductase
   2-Hydroxymethylnaphthalene + Nicotinamide adenine dinucleotide <=> 2-Naphthaldehyde + proton + Nicotinamide adenine dinucleotide - reduced  (cytosol)
   Genes: SAG0160_RS120385 or SAG0160_RS120390 or QOR44_RS07990

5. alcohol:NAD+ oxidoreductase
   1-Hydroxymethylnaphthalene + Nicotinamide adenine dinucleotide <=> 1-Naphthaldehyde + proton + Nicotinamide adenine dinucleotide - reduced  (cytosol)
   Genes: SAG0160_RS120390 or QOR44_RS07990 or SAG0160_RS120385

6. primary_alcohol:NAD+ oxidoreductase
   Primary alcohol + Nicotinamide adenine dinucleotide <=> Aldehyde + proton + Nicotinamide adenine dinucleotide - reduced  (cytosol)
   Genes: SAG0160_RS120390 or QOR44_RS07990 or SAG0160_RS120385

7. Secondary_alcohol:NAD+ oxidoreductase
   Secondary alcohol + Nicotinamide adenine dinucleotide <=> proton + Ketone + Nicotinamide adenine dinucleotide - reduced  (cytosol)
   Genes: SAG0160_RS120385 or SAG0160_RS120390 or QOR44_RS07990

8. CTP:D-Tagatose 6-Phosphate 1-Phosphotransferase
   D-tagatofuranose 6-phosphate(2-) + CTP <=> D-tagatofuranose 1,6-bisphosphate(4-) + CDP + proton  (cytosol)
   Genes: SAG0160_RS120085
   MetaNetX MNXR105355

9. ITP:D-Tagatose 6-Phosphate 1-Phosphotransferase
   D-tagatofuranose 6-phosphate(2-) + ITP(3-) <=> D-tagatofuranose 1,6-bisphosphate(4-) + proton + IDP(3-)  (cytosol)
   Genes: SAG0160_RS120085
   MetaNetX MNXR105356

Genes: murA, WP_001226242.1, SAG0160_RS117150, SAG0160_RS117265, SAG0160_RS111340, QOR44_RS02155, WP_000214742.1, WP_000670055.1, WP_000176353.1, SAG0160_RS120385, SAG0160_RS120390, QOR44_RS07990, SAG0160_RS120085